I46 (AGStecher/OMM12-Resource): inulin degradation
Organism: [Clostridium] innocuum
5 reactions and 1 gene.

1. Raffinose fructohydrolase (rxn01737_c0), EC 3.2.1.26
   H2O + Melitose => D-Fructose + Melibiose  (cytosol)
   Genes: QQR25392_1

2. Stachyose fructohydrolase (rxn02597_c0), EC 3.2.1.26
   H2O + Stachyose => D-Fructose + Manninotriose  (cytosol)
   Genes: QQR25392_1

3. Sucrose 6-phosphate fructohydrolase (rxn02760_c0), EC 3.2.1.26
   H2O + 6-Phosphosucrose => D-Fructose + D-glucose-6-phosphate  (cytosol)
   Genes: QQR25392_1

4. sucrose alpha-glucohydrolase (rxn15069_c0), EC 3.2.1.26, 3.2.1.48
   H2O + Sucrose => ALPHA-D-GLUCOSE + FRUCTOSE  (cytosol)
   Genes: QQR25392_1

5. R06102 (rxn15584_c0), EC 3.2.1.26
   H2O + 6-Phosphosucrose => FRUCTOSE + 6-O-phosphonato-alpha-D-glucopyranose  (cytosol)
   Genes: QQR25392_1